Latilactobacillus_curvatus_ELA204093_testmultiplegenomes (TheMEMOLab/SalmonMicrobialGenomeAtlas_SMGA): Lysine biosynthesis
Organism: Latilactobacillus curvatus
4 reactions and 2 genes.
The model file names no subsystems; reactions are grouped by the subsystem or pathway that their identifiers have in BiGG, VMH, KEGG or MetaCyc, so a group may be only a fragment of its pathway.

1. N Succinyl LL 2 6 diaminoheptanedioate amidohydrolase (R_rxn01973), EC 3.5.1.18
   H2O + N-Succinyl-LL-2,6-diaminoheptanedioate <-> Succinate + LL-2,6-Diaminoheptanedioate  (cytosol)
   Genes: Latilactobacillus_curvatus_ELA204093__testmultiplegenomes.RAST.CDS.726

2. UDP N acetylmuramoyl L alanyl D glutamate L meso 2 6 diaminoheptanedioate gamma ligase ADP forming (R_rxn02011), EC 6.3.2.13
   ATP + UDP-N-acetylmuramoyl-L-alanyl-D-glutamate + 26dap_M -> ADP + Phosphate + H+ + UDP-N-acetylmuramoyl-L-alanyl-D-gamma-glutamyl-meso-2,6-diaminopimelate  (cytosol)
   Genes: unknown gene

3. UDP N acetylmuramoyl L alanyl D glutamyl meso 2 6 diaminoheptanedioate D alanyl D alanine ligaseADP forming (R_rxn03164), EC 6.3.2.10, 6.3.2.15
   ATP + D-Alanyl-D-alanine + UDP-N-acetylmuramoyl-L-alanyl-D-gamma-glutamyl-meso-2,6-diaminopimelate -> ADP + Phosphate + H+ + UDP-N-acetylmuramoyl-L-alanyl-D-glutamyl-meso-2,6-diaminopimeloyl-D-alanyl-D-alanine  (cytosol)
   Genes: Latilactobacillus_curvatus_ELA204093__testmultiplegenomes.RAST.CDS.55

4. R04336 (R_rxn03012), EC 3.5.99.-
   l2a6o -> H2O + H+ + 2,3,4,5-Tetrahydrodipicolinate  (cytosol)
   Genes: unknown gene

Genes: Latilactobacillus_curvatus_ELA204093__testmultiplegenomes.RAST.CDS.726, Latilactobacillus_curvatus_ELA204093__testmultiplegenomes.RAST.CDS.55